One subsystem of modelKMX_PH20 (edkerk/pcSecYeastSpecies), a genome-scale metabolic model of an organism or community that the file does not name: 21473 reactions and 269 genes (part 15 of 102).
The model file names no subsystems; reactions are grouped by the subsystem or pathway that their identifiers have in BiGG, VMH, KEGG or MetaCyc, so a group may be only a fragment of its pathway.

- 170 H2O[endoplasmic reticulum] + 170 ATP [endoplasmic reticulum] + KLMA_30595_misf2 [endoplasmic reticulum] -> 170 H+[endoplasmic reticulum] + 170 phosphate [endoplasmic reticulum] + 170 ADP [endoplasmic reticulum] + KLMA_30595_misfolding_acc [endoplasmic reticulum]. KLMA 30595 cycle accumulation sec acc kar2p complex, no gene assigned.
- H2O[endoplasmic reticulum] + GTP [endoplasmic reticulum] + KLMA_30595 [endoplasmic reticulum] -> H+[endoplasmic reticulum] + GDP [endoplasmic reticulum] + phosphate [endoplasmic reticulum] + KLMA_30595_COP_coated [endoplasmic reticulum]. KLMA_30595_COPII_TransM_ERGL1B_sec_Sec12p_Sar1p_Sec23p_Sec24p_Bet1p_Bos1p_complex Pre budding complex forming for soluble proteins, no gene assigned.
- KLMA_30595_COP_coated [endoplasmic reticulum] -> KLMA 30595 COP coated [cytoplasm]. KLMA_30595_COPII_common_ERGLA_Sec12p_Sar1p_Sec23p_Sec24p_Erv29p COPII formation, no gene assigned.
- H2O [cytoplasm] + GTP [cytoplasm] + KLMA 30595 COP coated [cytoplasm] -> H+ [cytoplasm] + phosphate [cytoplasm] + GDP [cytoplasm] + KLMA_30595[Golgi] [Golgi]. KLMA_30595_COPII_common_ERGLA_Ypt1p_Uso1p_bug1p_Bet3p_Bet5p_Trs20p_Trs23p_Trs31p_Trs33p COPII fusion, no gene assigned.
- 14 H2O[endoplasmic reticulum] + 14 ATP [endoplasmic reticulum] + KLMA_30601 [endoplasmic reticulum] -> 14 H+[endoplasmic reticulum] + 14 phosphate [endoplasmic reticulum] + 14 ADP [endoplasmic reticulum] + KLMA_30601_misf [endoplasmic reticulum]. KLMA 30601 ERAD misfold sec Kar2p complex, no gene assigned.
- 140 H2O[endoplasmic reticulum] + 140 ATP [endoplasmic reticulum] + KLMA_30601_misf2 [endoplasmic reticulum] -> 140 H+[endoplasmic reticulum] + 140 phosphate [endoplasmic reticulum] + 140 ADP [endoplasmic reticulum] + KLMA_30601_misfolding_acc [endoplasmic reticulum]. KLMA 30601 cycle accumulation sec acc kar2p complex, no gene assigned.
- H2O[endoplasmic reticulum] + GTP [endoplasmic reticulum] + KLMA_30601 [endoplasmic reticulum] -> H+[endoplasmic reticulum] + GDP [endoplasmic reticulum] + phosphate [endoplasmic reticulum] + KLMA_30601_COP_coated [endoplasmic reticulum]. KLMA_30601_COPII_TransM_ERGL1B_sec_Sec12p_Sar1p_Sec23p_Sec24p_Bet1p_Bos1p_complex Pre budding complex forming for soluble proteins, no gene assigned.
- KLMA_30601_COP_coated [endoplasmic reticulum] -> KLMA 30601 COP coated [cytoplasm]. KLMA_30601_COPII_common_ERGLA_Sec12p_Sar1p_Sec23p_Sec24p_Erv29p COPII formation, no gene assigned.
- H2O [cytoplasm] + GTP [cytoplasm] + KLMA 30601 COP coated [cytoplasm] -> H+ [cytoplasm] + phosphate [cytoplasm] + GDP [cytoplasm] + KLMA_30601[Golgi] [Golgi]. KLMA_30601_COPII_common_ERGLA_Ypt1p_Uso1p_bug1p_Bet3p_Bet5p_Trs20p_Trs23p_Trs31p_Trs33p COPII fusion, no gene assigned.
- 17 H2O[endoplasmic reticulum] + 17 ATP [endoplasmic reticulum] + KLMA_30607 [endoplasmic reticulum] -> 17 H+[endoplasmic reticulum] + 17 phosphate [endoplasmic reticulum] + 17 ADP [endoplasmic reticulum] + KLMA_30607_misf [endoplasmic reticulum]. KLMA 30607 ERAD misfold sec Kar2p complex, no gene assigned.
- 170 H2O[endoplasmic reticulum] + 170 ATP [endoplasmic reticulum] + KLMA_30607_misf2 [endoplasmic reticulum] -> 170 H+[endoplasmic reticulum] + 170 phosphate [endoplasmic reticulum] + 170 ADP [endoplasmic reticulum] + KLMA_30607_misfolding_acc [endoplasmic reticulum]. KLMA 30607 cycle accumulation sec acc kar2p complex, no gene assigned.
- H2O[endoplasmic reticulum] + GTP [endoplasmic reticulum] + KLMA_30607 [endoplasmic reticulum] -> H+[endoplasmic reticulum] + GDP [endoplasmic reticulum] + phosphate [endoplasmic reticulum] + KLMA_30607_COP_coated [endoplasmic reticulum]. KLMA_30607_COPII_TransM_ERGL1B_sec_Sec12p_Sar1p_Sec23p_Sec24p_Bet1p_Bos1p_complex Pre budding complex forming for soluble proteins, no gene assigned.
- KLMA_30607_COP_coated [endoplasmic reticulum] -> KLMA 30607 COP coated [cytoplasm]. KLMA_30607_COPII_common_ERGLA_Sec12p_Sar1p_Sec23p_Sec24p_Erv29p COPII formation, no gene assigned.
- H2O [cytoplasm] + GTP [cytoplasm] + KLMA 30607 COP coated [cytoplasm] -> H+ [cytoplasm] + phosphate [cytoplasm] + GDP [cytoplasm] + KLMA_30607[Golgi] [Golgi]. KLMA_30607_COPII_common_ERGLA_Ypt1p_Uso1p_bug1p_Bet3p_Bet5p_Trs20p_Trs23p_Trs31p_Trs33p COPII fusion, no gene assigned.
- 2 H2O[endoplasmic reticulum] + KLMA_30617_G3M9 [endoplasmic reticulum] -> 2 D-glucose[endoplasmic reticulum] + KLMA_30617_G2M9 [endoplasmic reticulum]. KLMA_30617_ERNG_FLI_NG_Cwh41p_complex ER Glycan trimming I, no gene assigned.
- 2 H2O[endoplasmic reticulum] + KLMA_30617_G2M9 [endoplasmic reticulum] -> 2 D-glucose[endoplasmic reticulum] + KLMA_30617_G1M9 [endoplasmic reticulum]. KLMA_30617_ERNG_FLII_NG_Rot2p_complex ER Glycan trimming II, no gene assigned.
- 2 H2O[endoplasmic reticulum] + KLMA_30617_G1M9 [endoplasmic reticulum] -> 2 D-glucose[endoplasmic reticulum] + KLMA_30617_M9 [endoplasmic reticulum]. KLMA_30617_ERNG_FLIII_NG_Rot2p_complex ER Glycan trimming III, no gene assigned.
- 2 H2O[endoplasmic reticulum] + KLMA_30617_M9 [endoplasmic reticulum] -> 2 D-mannose [endoplasmic reticulum] + KLMA_30617_M8 [endoplasmic reticulum]. KLMA_30617_ERNG_FLIV_NG_Mns1p_complex ER demanosylation I, no gene assigned.
- H2O[endoplasmic reticulum] + GTP [endoplasmic reticulum] + KLMA_30617_M8 [endoplasmic reticulum] -> H+[endoplasmic reticulum] + GDP [endoplasmic reticulum] + phosphate [endoplasmic reticulum] + KLMA_30617_M8_COP_coated [endoplasmic reticulum]. KLMA_30617_M8_COPII_TransM_ERGL1B_sec_Sec12p_Sar1p_Sec23p_Sec24p_Bet1p_Bos1p_complex Pre budding complex forming for soluble proteins, no gene assigned.
- KLMA_30617_M8_COP_coated [endoplasmic reticulum] -> KLMA 30617 M8 COP coated [cytoplasm]. KLMA_30617_M8_COPII_common_ERGLA_Sec12p_Sar1p_Sec23p_Sec24p_Erv29p COPII formation, no gene assigned.
- H2O [cytoplasm] + GTP [cytoplasm] + KLMA 30617 M8 COP coated [cytoplasm] -> H+ [cytoplasm] + phosphate [cytoplasm] + GDP [cytoplasm] + KLMA 30617 M8[Golgi] [Golgi]. KLMA_30617_M8_COPII_common_ERGLA_Ypt1p_Uso1p_bug1p_Bet3p_Bet5p_Trs20p_Trs23p_Trs31p_Trs33p COPII fusion, no gene assigned.
- 10 H2O[endoplasmic reticulum] + 10 ATP [endoplasmic reticulum] + KLMA_30617_M9 [endoplasmic reticulum] -> 10 H+[endoplasmic reticulum] + 10 phosphate [endoplasmic reticulum] + 10 ADP [endoplasmic reticulum] + KLMA_30617_M9_misf [endoplasmic reticulum]. KLMA 30617 M9 ERAD misfold sec Kar2p complex, no gene assigned.
- 6-O-2-O-alpha-D-mannosyl-(1-2)-{alpha-D-mannosyl-2-O-((2-aminoethyl)phosphoryl)-(1-2)-alpha-D-mannosyl-(1-6)-2-O-((2-aminoethyl)phosphoryl)-alpha-D-mannosyl-(1-4)-alpha-D-glucosaminyl}-O-inositol-P-ceramide C (C26) [endoplasmic reticulum] + KLMA_80337 [endoplasmic reticulum] -> H2O[endoplasmic reticulum] + KLMA_80337_GPI_G6 [endoplasmic reticulum]. KLMA_80337_GPI_GPI transfer using sugar and lipid dispatched from misfolded GPI protein_GPIR_complex, no gene assigned.
- 2 H2O[endoplasmic reticulum] + 2 ATP [endoplasmic reticulum] + KLMA_80337_GPI_G6 [endoplasmic reticulum] -> 2 H+[endoplasmic reticulum] + 2 phosphate [endoplasmic reticulum] + 2 ADP [endoplasmic reticulum] + KLMA_80337_GPI_G6_misf [endoplasmic reticulum]. KLMA 80337 GPI G6 ERAD misfold sec Kar2p complex, no gene assigned.
- H2O[endoplasmic reticulum] + GTP [endoplasmic reticulum] + KLMA_80337_GPI_G6 [endoplasmic reticulum] -> H+[endoplasmic reticulum] + GDP [endoplasmic reticulum] + phosphate [endoplasmic reticulum] + KLMA_80337_GPI_G6_GPI_G1_COP [endoplasmic reticulum]. KLMA_80337_GPI_G6_COPII_GPI_ERGL1C_sec_Sec12p_Sar1p_Sec23p_Sec24p_Emp24p_Erp1p_Erp2p_Erv25p_Bos1p_Bet1p_complex Pre budding complex forming for GPI-anchored proteins, no gene assigned.
- KLMA_80337_GPI_G6_GPI_G1_COP [endoplasmic reticulum] -> KLMA 80337 GPI G6 GPI G2 COP [cytoplasm]. KLMA_80337_GPI_G6_COPII_GPI_ERGLB_Sec13p_Sec31p_Sec16p_Sed4p_Sec5p_Sec17p COPII formation, no gene assigned.
- H2O [cytoplasm] + GTP [cytoplasm] + KLMA 80337 GPI G6 GPI G2 COP [cytoplasm] -> H+ [cytoplasm] + phosphate [cytoplasm] + GDP [cytoplasm] + KLMA 80337 GPI G6[Golgi] [Golgi]. KLMA_80337_GPI_G6_COPII_GPI_ERGLB_Ypt1p_Uso1p_bug1p_Bet3p_Bet5p_Trs20p_Trs23p_Trs31p_Trs33p COPII fusion, no gene assigned.
- 2 H2O[endoplasmic reticulum] + KLMA_30617_M9_misf_G1 [endoplasmic reticulum] -> 2 D-mannose [endoplasmic reticulum] + KLMA_30617_M9_misf_G2 [endoplasmic reticulum]. KLMA_30617_M9_ER demanosylation_s_ERAD3A_sec_Mns1p_complex, no gene assigned.
- 2 H2O[endoplasmic reticulum] + KLMA_30617_M9_misf_G2 [endoplasmic reticulum] -> 2 D-mannose [endoplasmic reticulum] + KLMA_30617_M9_misf_G3 [endoplasmic reticulum]. KLMA_30617_M9_ERNG_FL_NG_Htm1p_Pdi1P complex ER demanosylation, no gene assigned.
- 100 H2O[endoplasmic reticulum] + 100 ATP [endoplasmic reticulum] + KLMA_30617_M9_misf2 [endoplasmic reticulum] -> 100 H+[endoplasmic reticulum] + 100 phosphate [endoplasmic reticulum] + 100 ADP [endoplasmic reticulum] + KLMA_30617_M9_misfolding_acc [endoplasmic reticulum]. KLMA 30617 M9 cycle accumulation sec acc kar2p complex, no gene assigned.
- 14 H2O[endoplasmic reticulum] + 14 ATP [endoplasmic reticulum] + KLMA_30728 [endoplasmic reticulum] -> 14 H+[endoplasmic reticulum] + 14 phosphate [endoplasmic reticulum] + 14 ADP [endoplasmic reticulum] + KLMA_30728_misf [endoplasmic reticulum]. KLMA 30728 ERAD misfold sec Kar2p complex, no gene assigned.
- 140 H2O[endoplasmic reticulum] + 140 ATP [endoplasmic reticulum] + KLMA_30728_misf2 [endoplasmic reticulum] -> 140 H+[endoplasmic reticulum] + 140 phosphate [endoplasmic reticulum] + 140 ADP [endoplasmic reticulum] + KLMA_30728_misfolding_acc [endoplasmic reticulum]. KLMA 30728 cycle accumulation sec acc kar2p complex, no gene assigned.
- H2O[endoplasmic reticulum] + GTP [endoplasmic reticulum] + KLMA_30728 [endoplasmic reticulum] -> H+[endoplasmic reticulum] + GDP [endoplasmic reticulum] + phosphate [endoplasmic reticulum] + KLMA_30728_COP_coated [endoplasmic reticulum]. KLMA_30728_COPII_TransM_ERGL1B_sec_Sec12p_Sar1p_Sec23p_Sec24p_Bet1p_Bos1p_complex Pre budding complex forming for soluble proteins, no gene assigned.
- KLMA_30728_COP_coated [endoplasmic reticulum] -> KLMA 30728 COP coated [cytoplasm]. KLMA_30728_COPII_common_ERGLA_Sec12p_Sar1p_Sec23p_Sec24p_Erv29p COPII formation, no gene assigned.
- H2O [cytoplasm] + GTP [cytoplasm] + KLMA 30728 COP coated [cytoplasm] -> H+ [cytoplasm] + phosphate [cytoplasm] + GDP [cytoplasm] + KLMA_30728[Golgi] [Golgi]. KLMA_30728_COPII_common_ERGLA_Ypt1p_Uso1p_bug1p_Bet3p_Bet5p_Trs20p_Trs23p_Trs31p_Trs33p COPII fusion, no gene assigned.
- H2O[endoplasmic reticulum] + KLMA_40003_GPI_G2 [endoplasmic reticulum] -> oleate [endoplasmic reticulum] + KLMA_40003_GPI_G3 [endoplasmic reticulum]. KLMA_40003_GPI_removal of the unsaturated acyl chain at the sn-2 position of diacylglycerol to form lyso-GPI_Per1p, no gene assigned.
- hexacosanoyl-CoA [endoplasmic reticulum] + KLMA_40003_GPI_G3 [endoplasmic reticulum] -> H+[endoplasmic reticulum] + coenzyme A[endoplasmic reticulum] + KLMA_40003_GPI_G4 [endoplasmic reticulum]. KLMA_40003_GPI_C26 saturated acyl chain is transferred to the sn-2 position_Gup1p, no gene assigned.
- ceramide-3(C26) [endoplasmic reticulum] + KLMA_40003_GPI_G4 [endoplasmic reticulum] -> 1,2-diacyl-sn-glycerol[endoplasmic reticulum] + KLMA_40003_GPI_G5 [endoplasmic reticulum]. KLMA_40003_GPI_the lipid moiety is further changed to ceramide consisting of PHS with a hydroxy-C26 fatty acid_Cwh43p_Gpi7p_Mcd4p_complex, no gene assigned.
- H2O[endoplasmic reticulum] + KLMA_40003_GPI_G5 [endoplasmic reticulum] -> O-phosphoethanolamine [endoplasmic reticulum] + KLMA_40003_GPI_G6 [endoplasmic reticulum]. KLMA_40003_GPI_removes a PEtN on the second mannose_Ted1p, no gene assigned.
- 11 H2O[endoplasmic reticulum] + KLMA_40003_GPI_G6_OG_M1_M9_misf_G1 [endoplasmic reticulum] -> 11 D-mannose [endoplasmic reticulum] + KLMA_40003_GPI_G6_OG_M1_M9_misf_G2 [endoplasmic reticulum]. KLMA_40003_GPI_G6_OG_M1_M9_ER demanosylation_s_ERAD3A_sec_Mns1p_complex, no gene assigned.
- 11 H2O[endoplasmic reticulum] + KLMA_40003_GPI_G6_OG_M1_M9_misf_G2 [endoplasmic reticulum] -> 11 D-mannose [endoplasmic reticulum] + KLMA_40003_GPI_G6_OG_M1_M9_misf_G3 [endoplasmic reticulum]. KLMA_40003_GPI_G6_OG_M1_M9_ERNG_FL_NG_Htm1p_Pdi1P complex ER demanosylation, no gene assigned.
- H2O[endoplasmic reticulum] + KLMA_40003_GPI_G6_OG_M1_M9_misf_G3 [endoplasmic reticulum] -> 6-O-2-O-alpha-D-mannosyl-(1-2)-{alpha-D-mannosyl-2-O-((2-aminoethyl)phosphoryl)-(1-2)-alpha-D-mannosyl-(1-6)-2-O-((2-aminoethyl)phosphoryl)-alpha-D-mannosyl-(1-4)-alpha-D-glucosaminyl}-O-inositol-P-ceramide C (C26) [endoplasmic reticulum] + KLMA_40003_GPI_G6_OG_M1_M9_misf_G4 [endoplasmic reticulum]. KLMA 40003 GPI G6 OG M1 M9 GPImisfoldII, no gene assigned.
- 6-O-2-O-alpha-D-mannosyl-(1-2)-{alpha-D-mannosyl-2-O-((2-aminoethyl)phosphoryl)-(1-2)-alpha-D-mannosyl-(1-6)-2-O-((2-aminoethyl)phosphoryl)-alpha-D-mannosyl-(1-4)-alpha-D-glucosaminyl}-O-inositol-P-ceramide C (C26) [endoplasmic reticulum] + KLMA_50394 [endoplasmic reticulum] -> H2O[endoplasmic reticulum] + KLMA_50394_GPI_G6 [endoplasmic reticulum]. KLMA_50394_GPI_GPI transfer using sugar and lipid dispatched from misfolded GPI protein_GPIR_complex, no gene assigned.
- Glucose(3)Mannose(9)GlucoseNAc(2)-PP-dolichol [endoplasmic reticulum] + KLMA_50394_GPI_G6 [endoplasmic reticulum] -> dolichyl phosphate[endoplasmic reticulum] + KLMA_50394_GPI_G6_G3M9 [endoplasmic reticulum]. KLMA_50394_GPI_G6_ERNG_NG_OSTC_complex ER N-glycosylation, no gene assigned.
- H2O[endoplasmic reticulum] + KLMA_50394_GPI_G6_G3M9 [endoplasmic reticulum] -> D-glucose[endoplasmic reticulum] + KLMA_50394_GPI_G6_G2M9 [endoplasmic reticulum]. KLMA_50394_GPI_G6_ERNG_FLI_NG_Cwh41p_complex ER Glycan trimming I, no gene assigned.
- H2O[endoplasmic reticulum] + KLMA_50394_GPI_G6_G2M9 [endoplasmic reticulum] -> D-glucose[endoplasmic reticulum] + KLMA_50394_GPI_G6_G1M9 [endoplasmic reticulum]. KLMA_50394_GPI_G6_ERNG_FLII_NG_Rot2p_complex ER Glycan trimming II, no gene assigned.
- H2O[endoplasmic reticulum] + KLMA_50394_GPI_G6_G1M9 [endoplasmic reticulum] -> D-glucose[endoplasmic reticulum] + KLMA_50394_GPI_G6_M9 [endoplasmic reticulum]. KLMA_50394_GPI_G6_ERNG_FLIII_NG_Rot2p_complex ER Glycan trimming III, no gene assigned.
- H2O[endoplasmic reticulum] + KLMA_50394_GPI_G6_M9 [endoplasmic reticulum] -> D-mannose [endoplasmic reticulum] + KLMA_50394_GPI_G6_M8 [endoplasmic reticulum]. KLMA_50394_GPI_G6_ERNG_FLIV_NG_Mns1p_complex ER demanosylation I, no gene assigned.
- H2O[endoplasmic reticulum] + GTP [endoplasmic reticulum] + KLMA_50394_GPI_G6_M8 [endoplasmic reticulum] -> H+[endoplasmic reticulum] + GDP [endoplasmic reticulum] + phosphate [endoplasmic reticulum] + KLMA_50394_GPI_G6_M8_GPI_G1_COP [endoplasmic reticulum]. KLMA_50394_GPI_G6_M8_COPII_GPI_ERGL1C_sec_Sec12p_Sar1p_Sec23p_Sec24p_Emp24p_Erp1p_Erp2p_Erv25p_Bos1p_Bet1p_complex Pre budding complex forming for GPI-anchored proteins, no gene assigned.
- KLMA_50394_GPI_G6_M8_GPI_G1_COP [endoplasmic reticulum] -> KLMA 50394 GPI G6 M8 GPI G2 COP [cytoplasm]. KLMA_50394_GPI_G6_M8_COPII_GPI_ERGLB_Sec13p_Sec31p_Sec16p_Sed4p_Sec5p_Sec17p COPII formation, no gene assigned.
- H2O [cytoplasm] + GTP [cytoplasm] + KLMA 50394 GPI G6 M8 GPI G2 COP [cytoplasm] -> H+ [cytoplasm] + phosphate [cytoplasm] + GDP [cytoplasm] + KLMA 50394 GPI G6 M8[Golgi] [Golgi]. KLMA_50394_GPI_G6_M8_COPII_GPI_ERGLB_Ypt1p_Uso1p_bug1p_Bet3p_Bet5p_Trs20p_Trs23p_Trs31p_Trs33p COPII fusion, no gene assigned.
- 4 H2O[endoplasmic reticulum] + 4 ATP [endoplasmic reticulum] + KLMA_50394_GPI_G6_M9 [endoplasmic reticulum] -> 4 H+[endoplasmic reticulum] + 4 phosphate [endoplasmic reticulum] + 4 ADP [endoplasmic reticulum] + KLMA_50394_GPI_G6_M9_misf [endoplasmic reticulum]. KLMA 50394 GPI G6 M9 ERAD misfold sec Kar2p complex, no gene assigned.
- 120 H2O[endoplasmic reticulum] + 120 ATP [endoplasmic reticulum] + KLMA_40003_GPI_G6_OG_M1_M9_misf2 [endoplasmic reticulum] -> 120 H+[endoplasmic reticulum] + 120 phosphate [endoplasmic reticulum] + 120 ADP [endoplasmic reticulum] + KLMA_40003_GPI_G6_OG_M1_M9_misfolding_acc [endoplasmic reticulum]. KLMA 40003 GPI G6 OG M1 M9 cycle accumulation sec acc kar2p complex, no gene assigned.
- 13 H2O[endoplasmic reticulum] + 13 ATP [endoplasmic reticulum] + KLMA_40006 [endoplasmic reticulum] -> 13 H+[endoplasmic reticulum] + 13 phosphate [endoplasmic reticulum] + 13 ADP [endoplasmic reticulum] + KLMA_40006_misf [endoplasmic reticulum]. KLMA 40006 ERAD misfold sec Kar2p complex, no gene assigned.
- 130 H2O[endoplasmic reticulum] + 130 ATP [endoplasmic reticulum] + KLMA_40006_misf2 [endoplasmic reticulum] -> 130 H+[endoplasmic reticulum] + 130 phosphate [endoplasmic reticulum] + 130 ADP [endoplasmic reticulum] + KLMA_40006_misfolding_acc [endoplasmic reticulum]. KLMA 40006 cycle accumulation sec acc kar2p complex, no gene assigned.
- H2O[endoplasmic reticulum] + GTP [endoplasmic reticulum] + KLMA_40006 [endoplasmic reticulum] -> H+[endoplasmic reticulum] + GDP [endoplasmic reticulum] + phosphate [endoplasmic reticulum] + KLMA_40006_COP_coated [endoplasmic reticulum]. KLMA_40006_COPII_TransM_ERGL1B_sec_Sec12p_Sar1p_Sec23p_Sec24p_Bet1p_Bos1p_complex Pre budding complex forming for soluble proteins, no gene assigned.
- KLMA_40006_COP_coated [endoplasmic reticulum] -> KLMA 40006 COP coated [cytoplasm]. KLMA_40006_COPII_common_ERGLA_Sec12p_Sar1p_Sec23p_Sec24p_Erv29p COPII formation, no gene assigned.
- H2O [cytoplasm] + GTP [cytoplasm] + KLMA 40006 COP coated [cytoplasm] -> H+ [cytoplasm] + phosphate [cytoplasm] + GDP [cytoplasm] + KLMA_40006[Golgi] [Golgi]. KLMA_40006_COPII_common_ERGLA_Ypt1p_Uso1p_bug1p_Bet3p_Bet5p_Trs20p_Trs23p_Trs31p_Trs33p COPII fusion, no gene assigned.
- 2 H2O[endoplasmic reticulum] + KLMA_40009_G3M9 [endoplasmic reticulum] -> 2 D-glucose[endoplasmic reticulum] + KLMA_40009_G2M9 [endoplasmic reticulum]. KLMA_40009_ERNG_FLI_NG_Cwh41p_complex ER Glycan trimming I, no gene assigned.
- 2 H2O[endoplasmic reticulum] + KLMA_40009_G2M9 [endoplasmic reticulum] -> 2 D-glucose[endoplasmic reticulum] + KLMA_40009_G1M9 [endoplasmic reticulum]. KLMA_40009_ERNG_FLII_NG_Rot2p_complex ER Glycan trimming II, no gene assigned.
- 2 H2O[endoplasmic reticulum] + KLMA_40009_G1M9 [endoplasmic reticulum] -> 2 D-glucose[endoplasmic reticulum] + KLMA_40009_M9 [endoplasmic reticulum]. KLMA_40009_ERNG_FLIII_NG_Rot2p_complex ER Glycan trimming III, no gene assigned.
- 2 H2O[endoplasmic reticulum] + KLMA_40009_M9 [endoplasmic reticulum] -> 2 D-mannose [endoplasmic reticulum] + KLMA_40009_M8 [endoplasmic reticulum]. KLMA_40009_ERNG_FLIV_NG_Mns1p_complex ER demanosylation I, no gene assigned.
- H2O[endoplasmic reticulum] + GTP [endoplasmic reticulum] + KLMA_40009_M8 [endoplasmic reticulum] -> H+[endoplasmic reticulum] + GDP [endoplasmic reticulum] + phosphate [endoplasmic reticulum] + KLMA_40009_M8_COP_coated [endoplasmic reticulum]. KLMA_40009_M8_COPII_TransM_ERGL1B_sec_Sec12p_Sar1p_Sec23p_Sec24p_Bet1p_Bos1p_complex Pre budding complex forming for soluble proteins, no gene assigned.
- KLMA_40009_M8_COP_coated [endoplasmic reticulum] -> KLMA 40009 M8 COP coated [cytoplasm]. KLMA_40009_M8_COPII_common_ERGLA_Sec12p_Sar1p_Sec23p_Sec24p_Erv29p COPII formation, no gene assigned.
- H2O [cytoplasm] + GTP [cytoplasm] + KLMA 40009 M8 COP coated [cytoplasm] -> H+ [cytoplasm] + phosphate [cytoplasm] + GDP [cytoplasm] + KLMA 40009 M8[Golgi] [Golgi]. KLMA_40009_M8_COPII_common_ERGLA_Ypt1p_Uso1p_bug1p_Bet3p_Bet5p_Trs20p_Trs23p_Trs31p_Trs33p COPII fusion, no gene assigned.
- 17 H2O[endoplasmic reticulum] + 17 ATP [endoplasmic reticulum] + KLMA_40009_M9 [endoplasmic reticulum] -> 17 H+[endoplasmic reticulum] + 17 phosphate [endoplasmic reticulum] + 17 ADP [endoplasmic reticulum] + KLMA_40009_M9_misf [endoplasmic reticulum]. KLMA 40009 M9 ERAD misfold sec Kar2p complex, no gene assigned.
- 2 H2O[endoplasmic reticulum] + KLMA_40009_M9_misf_G1 [endoplasmic reticulum] -> 2 D-mannose [endoplasmic reticulum] + KLMA_40009_M9_misf_G2 [endoplasmic reticulum]. KLMA_40009_M9_ER demanosylation_s_ERAD3A_sec_Mns1p_complex, no gene assigned.
- 2 H2O[endoplasmic reticulum] + KLMA_40009_M9_misf_G2 [endoplasmic reticulum] -> 2 D-mannose [endoplasmic reticulum] + KLMA_40009_M9_misf_G3 [endoplasmic reticulum]. KLMA_40009_M9_ERNG_FL_NG_Htm1p_Pdi1P complex ER demanosylation, no gene assigned.
- 170 H2O[endoplasmic reticulum] + 170 ATP [endoplasmic reticulum] + KLMA_40009_M9_misf2 [endoplasmic reticulum] -> 170 H+[endoplasmic reticulum] + 170 phosphate [endoplasmic reticulum] + 170 ADP [endoplasmic reticulum] + KLMA_40009_M9_misfolding_acc [endoplasmic reticulum]. KLMA 40009 M9 cycle accumulation sec acc kar2p complex, no gene assigned.
- 6 H2O[endoplasmic reticulum] + KLMA_40019_G3M9 [endoplasmic reticulum] -> 6 D-glucose[endoplasmic reticulum] + KLMA_40019_G2M9 [endoplasmic reticulum]. KLMA_40019_ERNG_FLI_NG_Cwh41p_complex ER Glycan trimming I, no gene assigned.
- 6 H2O[endoplasmic reticulum] + KLMA_40019_G2M9 [endoplasmic reticulum] -> 6 D-glucose[endoplasmic reticulum] + KLMA_40019_G1M9 [endoplasmic reticulum]. KLMA_40019_ERNG_FLII_NG_Rot2p_complex ER Glycan trimming II, no gene assigned.
- 6 H2O[endoplasmic reticulum] + KLMA_40019_G1M9 [endoplasmic reticulum] -> 6 D-glucose[endoplasmic reticulum] + KLMA_40019_M9 [endoplasmic reticulum]. KLMA_40019_ERNG_FLIII_NG_Rot2p_complex ER Glycan trimming III, no gene assigned.
- 6 H2O[endoplasmic reticulum] + KLMA_40019_M9 [endoplasmic reticulum] -> 6 D-mannose [endoplasmic reticulum] + KLMA_40019_M8 [endoplasmic reticulum]. KLMA_40019_ERNG_FLIV_NG_Mns1p_complex ER demanosylation I, no gene assigned.
- H2O[endoplasmic reticulum] + GTP [endoplasmic reticulum] + KLMA_40019_M8 [endoplasmic reticulum] -> H+[endoplasmic reticulum] + GDP [endoplasmic reticulum] + phosphate [endoplasmic reticulum] + KLMA_40019_M8_COP_coated [endoplasmic reticulum]. KLMA_40019_M8_COPII_TransM_ERGL1B_sec_Sec12p_Sar1p_Sec23p_Sec24p_Bet1p_Bos1p_complex Pre budding complex forming for soluble proteins, no gene assigned.
- KLMA_40019_M8_COP_coated [endoplasmic reticulum] -> KLMA 40019 M8 COP coated [cytoplasm]. KLMA_40019_M8_COPII_common_ERGLA_Sec12p_Sar1p_Sec23p_Sec24p_Erv29p COPII formation, no gene assigned.
- H2O [cytoplasm] + GTP [cytoplasm] + KLMA 40019 M8 COP coated [cytoplasm] -> H+ [cytoplasm] + phosphate [cytoplasm] + GDP [cytoplasm] + KLMA 40019 M8[Golgi] [Golgi]. KLMA_40019_M8_COPII_common_ERGLA_Ypt1p_Uso1p_bug1p_Bet3p_Bet5p_Trs20p_Trs23p_Trs31p_Trs33p COPII fusion, no gene assigned.
- 14 H2O[endoplasmic reticulum] + 14 ATP [endoplasmic reticulum] + KLMA_40019_M9 [endoplasmic reticulum] -> 14 H+[endoplasmic reticulum] + 14 phosphate [endoplasmic reticulum] + 14 ADP [endoplasmic reticulum] + KLMA_40019_M9_misf [endoplasmic reticulum]. KLMA 40019 M9 ERAD misfold sec Kar2p complex, no gene assigned.
- 6 H2O[endoplasmic reticulum] + KLMA_40019_M9_misf_G1 [endoplasmic reticulum] -> 6 D-mannose [endoplasmic reticulum] + KLMA_40019_M9_misf_G2 [endoplasmic reticulum]. KLMA_40019_M9_ER demanosylation_s_ERAD3A_sec_Mns1p_complex, no gene assigned.
- 6 H2O[endoplasmic reticulum] + KLMA_40019_M9_misf_G2 [endoplasmic reticulum] -> 6 D-mannose [endoplasmic reticulum] + KLMA_40019_M9_misf_G3 [endoplasmic reticulum]. KLMA_40019_M9_ERNG_FL_NG_Htm1p_Pdi1P complex ER demanosylation, no gene assigned.
- 140 H2O[endoplasmic reticulum] + 140 ATP [endoplasmic reticulum] + KLMA_40019_M9_misf2 [endoplasmic reticulum] -> 140 H+[endoplasmic reticulum] + 140 phosphate [endoplasmic reticulum] + 140 ADP [endoplasmic reticulum] + KLMA_40019_M9_misfolding_acc [endoplasmic reticulum]. KLMA 40019 M9 cycle accumulation sec acc kar2p complex, no gene assigned.
- H2O[endoplasmic reticulum] + KLMA_40070_GPI_G2 [endoplasmic reticulum] -> oleate [endoplasmic reticulum] + KLMA_40070_GPI_G3 [endoplasmic reticulum]. KLMA_40070_GPI_removal of the unsaturated acyl chain at the sn-2 position of diacylglycerol to form lyso-GPI_Per1p, no gene assigned.
- hexacosanoyl-CoA [endoplasmic reticulum] + KLMA_40070_GPI_G3 [endoplasmic reticulum] -> H+[endoplasmic reticulum] + coenzyme A[endoplasmic reticulum] + KLMA_40070_GPI_G4 [endoplasmic reticulum]. KLMA_40070_GPI_C26 saturated acyl chain is transferred to the sn-2 position_Gup1p, no gene assigned.
- ceramide-3(C26) [endoplasmic reticulum] + KLMA_40070_GPI_G4 [endoplasmic reticulum] -> 1,2-diacyl-sn-glycerol[endoplasmic reticulum] + KLMA_40070_GPI_G5 [endoplasmic reticulum]. KLMA_40070_GPI_the lipid moiety is further changed to ceramide consisting of PHS with a hydroxy-C26 fatty acid_Cwh43p_Gpi7p_Mcd4p_complex, no gene assigned.
- H2O[endoplasmic reticulum] + KLMA_40070_GPI_G5 [endoplasmic reticulum] -> O-phosphoethanolamine [endoplasmic reticulum] + KLMA_40070_GPI_G6 [endoplasmic reticulum]. KLMA_40070_GPI_removes a PEtN on the second mannose_Ted1p, no gene assigned.
- 4 H2O[endoplasmic reticulum] + KLMA_40070_GPI_G6_M9_misf_G1 [endoplasmic reticulum] -> 4 D-mannose [endoplasmic reticulum] + KLMA_40070_GPI_G6_M9_misf_G2 [endoplasmic reticulum]. KLMA_40070_GPI_G6_M9_ER demanosylation_s_ERAD3A_sec_Mns1p_complex, no gene assigned.
- 4 H2O[endoplasmic reticulum] + KLMA_40070_GPI_G6_M9_misf_G2 [endoplasmic reticulum] -> 4 D-mannose [endoplasmic reticulum] + KLMA_40070_GPI_G6_M9_misf_G3 [endoplasmic reticulum]. KLMA_40070_GPI_G6_M9_ERNG_FL_NG_Htm1p_Pdi1P complex ER demanosylation, no gene assigned.
- H2O[endoplasmic reticulum] + KLMA_40070_GPI_G6_M9_misf_G3 [endoplasmic reticulum] -> 6-O-2-O-alpha-D-mannosyl-(1-2)-{alpha-D-mannosyl-2-O-((2-aminoethyl)phosphoryl)-(1-2)-alpha-D-mannosyl-(1-6)-2-O-((2-aminoethyl)phosphoryl)-alpha-D-mannosyl-(1-4)-alpha-D-glucosaminyl}-O-inositol-P-ceramide C (C26) [endoplasmic reticulum] + KLMA_40070_GPI_G6_M9_misf_G4 [endoplasmic reticulum]. KLMA 40070 GPI G6 M9 GPImisfoldII, no gene assigned.
- 6-O-2-O-alpha-D-mannosyl-(1-2)-{alpha-D-mannosyl-2-O-((2-aminoethyl)phosphoryl)-(1-2)-alpha-D-mannosyl-(1-6)-2-O-((2-aminoethyl)phosphoryl)-alpha-D-mannosyl-(1-4)-alpha-D-glucosaminyl}-O-inositol-P-ceramide C (C26) [endoplasmic reticulum] + KLMA_80362 [endoplasmic reticulum] -> H2O[endoplasmic reticulum] + KLMA_80362_GPI_G6 [endoplasmic reticulum]. KLMA_80362_GPI_GPI transfer using sugar and lipid dispatched from misfolded GPI protein_GPIR_complex, no gene assigned.
- 6 H2O[endoplasmic reticulum] + 6 ATP [endoplasmic reticulum] + KLMA_80362_GPI_G6 [endoplasmic reticulum] -> 6 H+[endoplasmic reticulum] + 6 phosphate [endoplasmic reticulum] + 6 ADP [endoplasmic reticulum] + KLMA_80362_GPI_G6_misf [endoplasmic reticulum]. KLMA 80362 GPI G6 ERAD misfold sec Kar2p complex, no gene assigned.
- H2O[endoplasmic reticulum] + GTP [endoplasmic reticulum] + KLMA_80362_GPI_G6 [endoplasmic reticulum] -> H+[endoplasmic reticulum] + GDP [endoplasmic reticulum] + phosphate [endoplasmic reticulum] + KLMA_80362_GPI_G6_GPI_G1_COP [endoplasmic reticulum]. KLMA_80362_GPI_G6_COPII_GPI_ERGL1C_sec_Sec12p_Sar1p_Sec23p_Sec24p_Emp24p_Erp1p_Erp2p_Erv25p_Bos1p_Bet1p_complex Pre budding complex forming for GPI-anchored proteins, no gene assigned.
- KLMA_80362_GPI_G6_GPI_G1_COP [endoplasmic reticulum] -> KLMA 80362 GPI G6 GPI G2 COP [cytoplasm]. KLMA_80362_GPI_G6_COPII_GPI_ERGLB_Sec13p_Sec31p_Sec16p_Sed4p_Sec5p_Sec17p COPII formation, no gene assigned.
- H2O [cytoplasm] + GTP [cytoplasm] + KLMA 80362 GPI G6 GPI G2 COP [cytoplasm] -> H+ [cytoplasm] + phosphate [cytoplasm] + GDP [cytoplasm] + KLMA 80362 GPI G6[Golgi] [Golgi]. KLMA_80362_GPI_G6_COPII_GPI_ERGLB_Ypt1p_Uso1p_bug1p_Bet3p_Bet5p_Trs20p_Trs23p_Trs31p_Trs33p COPII fusion, no gene assigned.
- 120 H2O[endoplasmic reticulum] + 120 ATP [endoplasmic reticulum] + KLMA_40070_GPI_G6_M9_misf2 [endoplasmic reticulum] -> 120 H+[endoplasmic reticulum] + 120 phosphate [endoplasmic reticulum] + 120 ADP [endoplasmic reticulum] + KLMA_40070_GPI_G6_M9_misfolding_acc [endoplasmic reticulum]. KLMA 40070 GPI G6 M9 cycle accumulation sec acc kar2p complex, no gene assigned.
- 4 H2O[endoplasmic reticulum] + KLMA_40084_G3M9 [endoplasmic reticulum] -> 4 D-glucose[endoplasmic reticulum] + KLMA_40084_G2M9 [endoplasmic reticulum]. KLMA_40084_ERNG_FLI_NG_Cwh41p_complex ER Glycan trimming I, no gene assigned.
- 4 H2O[endoplasmic reticulum] + KLMA_40084_G2M9 [endoplasmic reticulum] -> 4 D-glucose[endoplasmic reticulum] + KLMA_40084_G1M9 [endoplasmic reticulum]. KLMA_40084_ERNG_FLII_NG_Rot2p_complex ER Glycan trimming II, no gene assigned.
- 4 H2O[endoplasmic reticulum] + KLMA_40084_G1M9 [endoplasmic reticulum] -> 4 D-glucose[endoplasmic reticulum] + KLMA_40084_M9 [endoplasmic reticulum]. KLMA_40084_ERNG_FLIII_NG_Rot2p_complex ER Glycan trimming III, no gene assigned.
- 4 H2O[endoplasmic reticulum] + KLMA_40084_M9 [endoplasmic reticulum] -> 4 D-mannose [endoplasmic reticulum] + KLMA_40084_M8 [endoplasmic reticulum]. KLMA_40084_ERNG_FLIV_NG_Mns1p_complex ER demanosylation I, no gene assigned.
- H2O[endoplasmic reticulum] + GTP [endoplasmic reticulum] + KLMA_40084_M8 [endoplasmic reticulum] -> H+[endoplasmic reticulum] + GDP [endoplasmic reticulum] + phosphate [endoplasmic reticulum] + KLMA_40084_M8_COP_coated [endoplasmic reticulum]. KLMA_40084_M8_COPII_TransM_ERGL1B_sec_Sec12p_Sar1p_Sec23p_Sec24p_Bet1p_Bos1p_complex Pre budding complex forming for soluble proteins, no gene assigned.
- KLMA_40084_M8_COP_coated [endoplasmic reticulum] -> KLMA 40084 M8 COP coated [cytoplasm]. KLMA_40084_M8_COPII_common_ERGLA_Sec12p_Sar1p_Sec23p_Sec24p_Erv29p COPII formation, no gene assigned.
- H2O [cytoplasm] + GTP [cytoplasm] + KLMA 40084 M8 COP coated [cytoplasm] -> H+ [cytoplasm] + phosphate [cytoplasm] + GDP [cytoplasm] + KLMA 40084 M8[Golgi] [Golgi]. KLMA_40084_M8_COPII_common_ERGLA_Ypt1p_Uso1p_bug1p_Bet3p_Bet5p_Trs20p_Trs23p_Trs31p_Trs33p COPII fusion, no gene assigned.
- 14 H2O[endoplasmic reticulum] + 14 ATP [endoplasmic reticulum] + KLMA_40084_M9 [endoplasmic reticulum] -> 14 H+[endoplasmic reticulum] + 14 phosphate [endoplasmic reticulum] + 14 ADP [endoplasmic reticulum] + KLMA_40084_M9_misf [endoplasmic reticulum]. KLMA 40084 M9 ERAD misfold sec Kar2p complex, no gene assigned.
- 4 H2O[endoplasmic reticulum] + KLMA_40084_M9_misf_G1 [endoplasmic reticulum] -> 4 D-mannose [endoplasmic reticulum] + KLMA_40084_M9_misf_G2 [endoplasmic reticulum]. KLMA_40084_M9_ER demanosylation_s_ERAD3A_sec_Mns1p_complex, no gene assigned.
- 4 H2O[endoplasmic reticulum] + KLMA_40084_M9_misf_G2 [endoplasmic reticulum] -> 4 D-mannose [endoplasmic reticulum] + KLMA_40084_M9_misf_G3 [endoplasmic reticulum]. KLMA_40084_M9_ERNG_FL_NG_Htm1p_Pdi1P complex ER demanosylation, no gene assigned.
- 140 H2O[endoplasmic reticulum] + 140 ATP [endoplasmic reticulum] + KLMA_40084_M9_misf2 [endoplasmic reticulum] -> 140 H+[endoplasmic reticulum] + 140 phosphate [endoplasmic reticulum] + 140 ADP [endoplasmic reticulum] + KLMA_40084_M9_misfolding_acc [endoplasmic reticulum]. KLMA 40084 M9 cycle accumulation sec acc kar2p complex, no gene assigned.
- H2O[endoplasmic reticulum] + KLMA_40087_OG_M1_G3M9 [endoplasmic reticulum] -> D-glucose[endoplasmic reticulum] + KLMA_40087_OG_M1_G2M9 [endoplasmic reticulum]. KLMA_40087_OG_M1_ERNG_FLI_NG_Cwh41p_complex ER Glycan trimming I, no gene assigned.
- H2O[endoplasmic reticulum] + KLMA_40087_OG_M1_G2M9 [endoplasmic reticulum] -> D-glucose[endoplasmic reticulum] + KLMA_40087_OG_M1_G1M9 [endoplasmic reticulum]. KLMA_40087_OG_M1_ERNG_FLII_NG_Rot2p_complex ER Glycan trimming II, no gene assigned.
- H2O[endoplasmic reticulum] + KLMA_40087_OG_M1_G1M9 [endoplasmic reticulum] -> D-glucose[endoplasmic reticulum] + KLMA_40087_OG_M1_M9 [endoplasmic reticulum]. KLMA_40087_OG_M1_ERNG_FLIII_NG_Rot2p_complex ER Glycan trimming III, no gene assigned.
- H2O[endoplasmic reticulum] + KLMA_40087_OG_M1_M9 [endoplasmic reticulum] -> D-mannose [endoplasmic reticulum] + KLMA_40087_OG_M1_M8 [endoplasmic reticulum]. KLMA_40087_OG_M1_ERNG_FLIV_NG_Mns1p_complex ER demanosylation I, no gene assigned.
- H2O[endoplasmic reticulum] + GTP [endoplasmic reticulum] + KLMA_40087_OG_M1_M8 [endoplasmic reticulum] -> H+[endoplasmic reticulum] + GDP [endoplasmic reticulum] + phosphate [endoplasmic reticulum] + KLMA_40087_OG_M1_M8_COP_coated [endoplasmic reticulum]. KLMA_40087_OG_M1_M8_COPII_TransM_ERGL1B_sec_Sec12p_Sar1p_Sec23p_Sec24p_Bet1p_Bos1p_complex Pre budding complex forming for soluble proteins, no gene assigned.
- KLMA_40087_OG_M1_M8_COP_coated [endoplasmic reticulum] -> KLMA 40087 OG M1 M8 COP coated [cytoplasm]. KLMA_40087_OG_M1_M8_COPII_common_ERGLA_Sec12p_Sar1p_Sec23p_Sec24p_Erv29p COPII formation, no gene assigned.
- H2O [cytoplasm] + GTP [cytoplasm] + KLMA 40087 OG M1 M8 COP coated [cytoplasm] -> H+ [cytoplasm] + phosphate [cytoplasm] + GDP [cytoplasm] + KLMA 40087 OG M1 M8[Golgi] [Golgi]. KLMA_40087_OG_M1_M8_COPII_common_ERGLA_Ypt1p_Uso1p_bug1p_Bet3p_Bet5p_Trs20p_Trs23p_Trs31p_Trs33p COPII fusion, no gene assigned.
- 15 H2O[endoplasmic reticulum] + 15 ATP [endoplasmic reticulum] + KLMA_40087_OG_M1_M9 [endoplasmic reticulum] -> 15 H+[endoplasmic reticulum] + 15 phosphate [endoplasmic reticulum] + 15 ADP [endoplasmic reticulum] + KLMA_40087_OG_M1_M9_misf [endoplasmic reticulum]. KLMA 40087 OG M1 M9 ERAD misfold sec Kar2p complex, no gene assigned.
- H2O[endoplasmic reticulum] + KLMA_40087_OG_M1_M9_misf_G1 [endoplasmic reticulum] -> D-mannose [endoplasmic reticulum] + KLMA_40087_OG_M1_M9_misf_G2 [endoplasmic reticulum]. KLMA_40087_OG_M1_M9_ER demanosylation_s_ERAD3A_sec_Mns1p_complex, no gene assigned.
- H2O[endoplasmic reticulum] + KLMA_40087_OG_M1_M9_misf_G2 [endoplasmic reticulum] -> D-mannose [endoplasmic reticulum] + KLMA_40087_OG_M1_M9_misf_G3 [endoplasmic reticulum]. KLMA_40087_OG_M1_M9_ERNG_FL_NG_Htm1p_Pdi1P complex ER demanosylation, no gene assigned.
- 150 H2O[endoplasmic reticulum] + 150 ATP [endoplasmic reticulum] + KLMA_40087_OG_M1_M9_misf2 [endoplasmic reticulum] -> 150 H+[endoplasmic reticulum] + 150 phosphate [endoplasmic reticulum] + 150 ADP [endoplasmic reticulum] + KLMA_40087_OG_M1_M9_misfolding_acc [endoplasmic reticulum]. KLMA 40087 OG M1 M9 cycle accumulation sec acc kar2p complex, no gene assigned.
- 14 H2O[endoplasmic reticulum] + 14 ATP [endoplasmic reticulum] + KLMA_40096 [endoplasmic reticulum] -> 14 H+[endoplasmic reticulum] + 14 phosphate [endoplasmic reticulum] + 14 ADP [endoplasmic reticulum] + KLMA_40096_misf [endoplasmic reticulum]. KLMA 40096 ERAD misfold sec Kar2p complex, no gene assigned.
- 140 H2O[endoplasmic reticulum] + 140 ATP [endoplasmic reticulum] + KLMA_40096_misf2 [endoplasmic reticulum] -> 140 H+[endoplasmic reticulum] + 140 phosphate [endoplasmic reticulum] + 140 ADP [endoplasmic reticulum] + KLMA_40096_misfolding_acc [endoplasmic reticulum]. KLMA 40096 cycle accumulation sec acc kar2p complex, no gene assigned.
- H2O[endoplasmic reticulum] + GTP [endoplasmic reticulum] + KLMA_40096 [endoplasmic reticulum] -> H+[endoplasmic reticulum] + GDP [endoplasmic reticulum] + phosphate [endoplasmic reticulum] + KLMA_40096_COP_coated [endoplasmic reticulum]. KLMA_40096_COPII_TransM_ERGL1B_sec_Sec12p_Sar1p_Sec23p_Sec24p_Bet1p_Bos1p_complex Pre budding complex forming for soluble proteins, no gene assigned.
- KLMA_40096_COP_coated [endoplasmic reticulum] -> KLMA 40096 COP coated [cytoplasm]. KLMA_40096_COPII_common_ERGLA_Sec12p_Sar1p_Sec23p_Sec24p_Erv29p COPII formation, no gene assigned.
- H2O [cytoplasm] + GTP [cytoplasm] + KLMA 40096 COP coated [cytoplasm] -> H+ [cytoplasm] + phosphate [cytoplasm] + GDP [cytoplasm] + KLMA_40096[Golgi] [Golgi]. KLMA_40096_COPII_common_ERGLA_Ypt1p_Uso1p_bug1p_Bet3p_Bet5p_Trs20p_Trs23p_Trs31p_Trs33p COPII fusion, no gene assigned.
- 22 H2O[endoplasmic reticulum] + 22 ATP [endoplasmic reticulum] + KLMA_40103 [endoplasmic reticulum] -> 22 H+[endoplasmic reticulum] + 22 phosphate [endoplasmic reticulum] + 22 ADP [endoplasmic reticulum] + KLMA_40103_misf [endoplasmic reticulum]. KLMA 40103 ERAD misfold sec Kar2p complex, no gene assigned.
- 220 H2O[endoplasmic reticulum] + 220 ATP [endoplasmic reticulum] + KLMA_40103_misf2 [endoplasmic reticulum] -> 220 H+[endoplasmic reticulum] + 220 phosphate [endoplasmic reticulum] + 220 ADP [endoplasmic reticulum] + KLMA_40103_misfolding_acc [endoplasmic reticulum]. KLMA 40103 cycle accumulation sec acc kar2p complex, no gene assigned.
- H2O[endoplasmic reticulum] + GTP [endoplasmic reticulum] + KLMA_40103 [endoplasmic reticulum] -> H+[endoplasmic reticulum] + GDP [endoplasmic reticulum] + phosphate [endoplasmic reticulum] + KLMA_40103_COP_coated [endoplasmic reticulum]. KLMA_40103_COPII_TransM_ERGL1B_sec_Sec12p_Sar1p_Sec23p_Sec24p_Bet1p_Bos1p_complex Pre budding complex forming for soluble proteins, no gene assigned.
- KLMA_40103_COP_coated [endoplasmic reticulum] -> KLMA 40103 COP coated [cytoplasm]. KLMA_40103_COPII_common_ERGLA_Sec12p_Sar1p_Sec23p_Sec24p_Erv29p COPII formation, no gene assigned.
- H2O [cytoplasm] + GTP [cytoplasm] + KLMA 40103 COP coated [cytoplasm] -> H+ [cytoplasm] + phosphate [cytoplasm] + GDP [cytoplasm] + KLMA_40103[Golgi] [Golgi]. KLMA_40103_COPII_common_ERGLA_Ypt1p_Uso1p_bug1p_Bet3p_Bet5p_Trs20p_Trs23p_Trs31p_Trs33p COPII fusion, no gene assigned.
- 10 H2O[endoplasmic reticulum] + 10 ATP [endoplasmic reticulum] + KLMA_40111 [endoplasmic reticulum] -> 10 H+[endoplasmic reticulum] + 10 phosphate [endoplasmic reticulum] + 10 ADP [endoplasmic reticulum] + KLMA_40111_misf [endoplasmic reticulum]. KLMA 40111 ERAD misfold sec Kar2p complex, no gene assigned.
- 100 H2O[endoplasmic reticulum] + 100 ATP [endoplasmic reticulum] + KLMA_40111_misf2 [endoplasmic reticulum] -> 100 H+[endoplasmic reticulum] + 100 phosphate [endoplasmic reticulum] + 100 ADP [endoplasmic reticulum] + KLMA_40111_misfolding_acc [endoplasmic reticulum]. KLMA 40111 cycle accumulation sec acc kar2p complex, no gene assigned.
- H2O[endoplasmic reticulum] + GTP [endoplasmic reticulum] + KLMA_40111 [endoplasmic reticulum] -> H+[endoplasmic reticulum] + GDP [endoplasmic reticulum] + phosphate [endoplasmic reticulum] + KLMA_40111_COP_coated [endoplasmic reticulum]. KLMA_40111_COPII_TransM_ERGL1B_sec_Sec12p_Sar1p_Sec23p_Sec24p_Bet1p_Bos1p_complex Pre budding complex forming for soluble proteins, no gene assigned.

Subsystem: Transport